AGORA2 Staphylococcus aureus subsp aureus USA300 TCH959: Thiamine metabolism
Organism: Staphylococcus aureus subsp aureus USA300 TCH959
10 reactions and 7 genes.

- 5-amino-1-(5-phospho-D-ribosyl)imidazole + H2O => 4-Amino-5-hydroxymethyl-2-methylpyrimidine + glycolaldehyde + 0.5 O2 + phosphate in the cytosol. 4-amino-5-hydroxymethyl-2-methylpyrimidine synthetase, no gene assigned. MetaNetX MNXR80464.
- 4-Amino-5-hydroxymethyl-2-methylpyrimidine + ATP => 4-Amino-2-methyl-5-phosphomethylpyrimidine + ADP + H+ in the cytosol. hydroxymethylpyrimidine kinase (ATP) (EC 2.7.1.49), encoded by HMPREF0776_RS13730. MetaNetX MNXR2985.
- 4-Amino-2-methyl-5-phosphomethylpyrimidine + ATP => 2-Methyl-4-amino-5-hydroxymethylpyrimidine diphosphate + ADP in the cytosol. phosphomethylpyrimidine kinase (EC 2.7.4.7), encoded by HMPREF0776_RS13730. MetaNetX MNXR69768.
- 2-Methyl-4-amino-5-hydroxymethylpyrimidine diphosphate + 4-Methyl-5-(2-phosphoethyl)-thiazole + H+ => Diphosphate + Thiamin monophosphate in the cytosol. thiamine-phosphate diphosphorylase (EC 2.5.1.3), encoded by HMPREF0776_RS13740. MetaNetX MNXR55960.
- H2O + Thiamin monophosphate => phosphate + Thiamin in the cytosol. Thiamin Phosphatase (EC 3.1.3.1, 3.1.3.100, 3.1.3.2), no gene assigned. KEGG R02135; MetaNetX MNXR104823.
- ATP + Thiamin => AMP + H+ + Thiamine diphosphate in the cytosol. Thiamin Pyrophosphokinase (Ec 2.7.6.2), encoded by HMPREF0776_RS03675. KEGG R00619; MetaNetX MNXR104886.
- H2O + Thiamin => 4-Amino-5-hydroxymethyl-2-methylpyrimidine + 4-Methyl-5-(2-hydroxyethyl)-thiazole + H+ in the cytosol. thiaminase (EC 3.5.99.2), encoded by HMPREF0776_RS13725. MetaNetX MNXR5106.
- 4-Methyl-5-(2-hydroxyethyl)-thiazole + ATP => 4-Methyl-5-(2-phosphoethyl)-thiazole + ADP + H+ in the cytosol. hydroxyethylthiazole kinase (EC 2.7.1.50), encoded by HMPREF0776_RS13735. MetaNetX MNXR2946.
- 5-amino-1-(5-phospho-D-ribosyl)imidazole + H2O + NAD+ => 4-Amino-2-methyl-5-phosphomethylpyrimidine + 2 Formate + 3 H+ + NADH in the cytosol. 4-amino-2-methyl-5-phosphomethylpyrimidine synthetase, no gene assigned. MetaNetX MNXR68362.
- ATP + L-cysteine + 1-deoxy-D-xylulose 5-phosphate + L-tyrosine => 4-Hydroxy-benzyl alcohol + 4-Methyl-5-(2-phosphoethyl)-thiazole + L-alanine + AMP + CO2 + H2O + H+ + Diphosphate in the cytosol. thiazole phosphate synthesis, encoded by unknown genes and HMPREF0776_RS14570 and unknown gene and HMPREF0776_RS05865 and unknown gene. MetaNetX MNXR69971.